# Sulfur relay system - Chlamydia trachomatis F/11-96
KEGG pathway ctch04122
Organism: Chlamydia trachomatis F/11-96 (Prokaryotes > Bacteria > Chlamydiota > Chlamydia)
Projected from a reference pathway through KEGG orthologs, so not all of it need apply to this organism.
Class: Genetic Information Processing > Folding, sorting and degradation

Genes
- O173_04000: aminotransferase [K04487; EC 2.8.1.7]
- O173_01400: cysteine desulfurase [K04487; EC 2.8.1.7]
- O173_01550: thiouridylase [K00566; EC 2.8.1.13]
